A KEGG organism pathway
Organism: Anaeromyxobacter dehalogenans 2CP-C (Prokaryotes > Bacteria > Myxococcota > Anaeromyxobacter)
Genes are placed on KEGG's reference pathway by orthology. The organism may not use every step.

## Reaction sequence 1
Step 1: L-Methionine => S-Adenosyl-L-methionine. Orthophosphate + Diphosphate + S-Adenosyl-L-methionine <=> ATP + L-Methionine + H2O (R00177, EC 2.5.1.6). Catalysed by S-adenosylmethionine synthetase: Adeh_0154.
Step 2: S-Adenosyl-L-methionine => S-Adenosyl-L-homocysteine. S-Adenosyl-L-methionine + DNA cytosine <=> S-Adenosyl-L-homocysteine + 5-Methylcytosine in DNA (R04858, EC 2.1.1.37). Catalysed by DNA (cytosine-5)-methyltransferase 1: Adeh_3442.
Step 3: S-Adenosyl-L-homocysteine => L-Homocysteine. S-Adenosyl-L-homocysteine + H2O <=> Adenosine + L-Homocysteine (R00192, EC 3.13.2.1). Catalysed by adenosylhomocysteinase: Adeh_0156.
Step 4: L-Serine + L-Homocysteine => L-Cystathionine. L-Serine + L-Homocysteine <=> L-Cystathionine + H2O (R01290, EC 4.2.1.22). Catalysed by cystathionine beta-synthase: Adeh_3300, Adeh_3706.

## Reaction sequence 2
Step 1: L-Serine <=> O-Acetyl-L-serine. L-Serine + Acetyl-CoA <=> O-Acetyl-L-serine + CoA (R00586, EC 2.3.1.30). Catalysed by serine O-acetyltransferase: Adeh_1281.
Step 2: O-Acetyl-L-serine + Hydrogen sulfide => L-Cysteine. O-Acetyl-L-serine + Hydrogen sulfide <=> L-Cysteine + Acetate (R00897, EC 2.5.1.47). Catalysed by cysteine synthase: Adeh_1280, Adeh_2316, Adeh_2668.

## Reaction sequence 3 (genes listed for only part of it)
Step 1: L-Aspartate => 4-Phospho-L-aspartate. ATP + L-Aspartate <=> ADP + 4-Phospho-L-aspartate (R00480, EC 2.7.2.4). Catalysed by aspartate kinase: Adeh_1815, Adeh_3589.
Step 2: 4-Phospho-L-aspartate => L-Aspartate 4-semialdehyde. L-Aspartate 4-semialdehyde + Orthophosphate + NADP+ <=> 4-Phospho-L-aspartate + NADPH + H+ (R02291, EC 1.2.1.11). Catalysed by aspartate-semialdehyde dehydrogenase: Adeh_0382, Adeh_3578.
Step 3: L-Aspartate 4-semialdehyde <=> L-Homoserine. L-Homoserine + NAD+ <=> L-Aspartate 4-semialdehyde + NADH + H+ (R01773, EC 1.1.1.3). Catalysed by homoserine dehydrogenase: Adeh_1638, Adeh_3931. Alternatively: L-Homoserine + NADP+ <=> L-Aspartate 4-semialdehyde + NADPH + H+ (R01775, EC 1.1.1.3). Catalysed by homoserine dehydrogenase: Adeh_1638, Adeh_3931.
Step 4: L-Homoserine <=> O-Succinyl-L-homoserine. Succinyl-CoA + L-Homoserine <=> CoA + O-Succinyl-L-homoserine (R01777, EC 2.3.1.46). Catalysed by homoserine O-acetyltransferase/O-succinyltransferase: Adeh_1400.
Step 5: O-Succinyl-L-homoserine => L-Cystathionine. O-Succinyl-L-homoserine + L-Cysteine <=> L-Cystathionine + Succinate (R03260, EC 2.5.1.48). Catalysed by cystathionine gamma-synthase: Adeh_2084, Adeh_3143.
Step 6: From the product of step 3: L-Homoserine => O-Phospho-L-homoserine. Reaction R01771. No gene is listed for this step.
Step 7: O-Phospho-L-homoserine => L-Cystathionine. Reaction R13363. No gene is listed for this step.
Step 8: L-Cystathionine => L-Homocysteine. Reaction R01286. No gene is listed for this step.
Step 9: L-Homocysteine => L-Methionine. 5-Methyltetrahydrofolate + L-Homocysteine <=> Tetrahydrofolate + L-Methionine (R00946, EC 2.1.1.13). Catalysed by 5-methyltetrahydrofolate--homocysteine methyltransferase: Adeh_0085.

## Further reactions
- 5'-Methylthioadenosine => S-Methyl-5-thio-D-ribose 1-phosphate. 5'-Methylthioadenosine + Orthophosphate <=> Adenine + S-Methyl-5-thio-D-ribose 1-phosphate (R01402, EC 2.4.2.28). Catalysed by 5'-methylthioadenosine phosphorylase: Adeh_1180; purine-nucleoside/S-methyl-5'-thioadenosine phosphorylase / adenosine deaminase: Adeh_2703.
- S-Methyl-5-thio-D-ribose 1-phosphate <=> S-Methyl-5-thio-D-ribulose 1-phosphate (R04420, EC 5.3.1.23). Catalysed by methylthioribose-1-phosphate isomerase: Adeh_4186.
- 2-Hydroxy-3-keto-5-methylthiopentenyl-1-phosphate => 1,2-Dihydroxy-5-(methylthio)pent-1-en-3-one. 2-Hydroxy-3-keto-5-methylthiopentenyl-1-phosphate + H2O <=> 1,2-Dihydroxy-5-(methylthio)pent-1-en-3-one + Orthophosphate (R07394, EC 3.1.3.87). Catalysed by 2-hydroxy-3-keto-5-methylthiopentenyl-1-phosphate phosphatase: Adeh_0655.
- L-Cystathionine <=> L-Cysteine. L-Cystathionine + H2O <=> L-Cysteine + Ammonia + 2-Oxobutanoate (R01001, EC 4.4.1.1). Catalysed by cystathionine gamma-lyase: Adeh_3707.
- Methanethiol => L-Methionine. O-Acetyl-L-homoserine + Methanethiol <=> L-Methionine + Acetate (R00651, EC 2.5.1.49). Catalysed by O-acetylhomoserine (thiol)-lyase: Adeh_0924.
- L-Homoserine => O-Acetyl-L-homoserine. Acetyl-CoA + L-Homoserine <=> CoA + O-Acetyl-L-homoserine (R01776, EC 2.3.1.31). Catalysed by homoserine O-acetyltransferase/O-succinyltransferase: Adeh_1400.
- O-Acetyl-L-homoserine => L-Homocysteine. O-Acetyl-L-homoserine + Hydrogen sulfide <=> L-Homocysteine + Acetate (R01287, EC 2.5.1.49). Catalysed by O-acetylhomoserine (thiol)-lyase: Adeh_0924.
- O-Acetyl-L-homoserine => L-Homocysteine. O-Acetyl-L-homoserine + Thiosulfate + Thioredoxin + H+ <=> L-Homocysteine + Sulfite + Thioredoxin disulfide + Acetate (R02026). Catalysed by cystathionine gamma-synthase: Adeh_2084, Adeh_3143; O-acetylhomoserine (thiol)-lyase: Adeh_0924.
- O-Acetyl-L-homoserine => L-Cystathionine. O-Acetyl-L-homoserine + L-Cysteine <=> L-Cystathionine + Acetate (R03217, EC 2.5.1.48). Catalysed by cystathionine gamma-synthase: Adeh_2084, Adeh_3143.
- O-Succinyl-L-homoserine => 2-Oxobutanoate. O-Succinyl-L-homoserine + H2O <=> 2-Oxobutanoate + Succinate + Ammonia (R00999, EC 2.5.1.48). Catalysed by cystathionine gamma-synthase: Adeh_2084, Adeh_3143.
- 2-Oxobutanoate <=> (S)-2-Aminobutanoate. (S)-2-Aminobutanoate + 2-Oxoglutarate <=> 2-Oxobutanoate + L-Glutamate (R10991, EC 2.6.1.42). Catalysed by branched-chain amino acid aminotransferase: Adeh_1052, Adeh_2654, Adeh_3428.
- (S)-2-Aminobutanoate => gamma-L-Glutamyl-L-2-aminobutyrate. ATP + L-Glutamate + (S)-2-Aminobutanoate <=> ADP + Orthophosphate + gamma-L-Glutamyl-L-2-aminobutyrate (R10993, EC 6.3.2.2). Catalysed by glutamate---cysteine ligase: Adeh_3793.
- O-Succinyl-L-homoserine => L-Homocysteine. O-Succinyl-L-homoserine + Hydrogen sulfide <=> L-Homocysteine + Succinate (R01288, EC 2.5.1.48). Catalysed by cystathionine gamma-synthase: Adeh_2084, Adeh_3143.
- L-Cysteine <=> Pyruvate. L-Cysteine + H2O <=> Hydrogen sulfide + Pyruvate + Ammonia (R00782, EC 4.4.1.1). Catalysed by cystathionine gamma-lyase: Adeh_3707.
- 3-Sulfino-L-alanine => 3-Sulfinylpyruvate. 3-Sulfino-L-alanine + 2-Oxoglutarate <=> 3-Sulfinylpyruvate + L-Glutamate (R02619, EC 2.6.1.1). Catalysed by aspartate aminotransferase: Adeh_1731; aspartate aminotransferase: Adeh_0533, Adeh_2315.
- Mercaptopyruvate => Pyruvate. Mercaptopyruvate + Thioredoxin <=> Hydrogen sulfide + Pyruvate + Thioredoxin disulfide (R03105, EC 2.8.1.2). Catalysed by thiosulfate/3-mercaptopyruvate sulfurtransferase: Adeh_3515.
- L-Cysteine <=> Mercaptopyruvate. L-Cysteine + 2-Oxoglutarate <=> Mercaptopyruvate + Glutamate (R00896, EC 2.6.1.1). Catalysed by aspartate aminotransferase: Adeh_1731; aspartate aminotransferase: Adeh_0533, Adeh_2315.
- L-Cysteate <=> 3-Sulfopyruvate. L-Cysteate + 2-Oxoglutarate <=> 3-Sulfopyruvate + L-Glutamate (R02433, EC 2.6.1.1). Catalysed by aspartate aminotransferase: Adeh_1731; aspartate aminotransferase: Adeh_0533, Adeh_2315.
- D-Cysteine => Pyruvate. D-Cysteine + H2O <=> Hydrogen sulfide + Ammonia + Pyruvate (R01874, EC 4.4.1.15). Catalysed by D-cysteine desulfhydrase: Adeh_1432.
- L-Cystine => Thiocysteine. L-Cystine + H2O <=> Pyruvate + Ammonia + Thiocysteine (R02408, EC 4.4.1.1). Catalysed by cystathionine gamma-lyase: Adeh_3707.
- O-Phospho-L-serine <=> 3-Phosphonooxypyruvate. O-Phospho-L-serine + 2-Oxoglutarate <=> 3-Phosphonooxypyruvate + L-Glutamate (R04173, EC 2.6.1.52). Catalysed by phosphoserine aminotransferase: Adeh_2622.
- 3-Phosphonooxypyruvate <=> 3-Phospho-D-glycerate. 3-Phospho-D-glycerate + NAD+ <=> 3-Phosphonooxypyruvate + NADH + H+ (R01513, EC 1.1.1.95). Catalysed by D-3-phosphoglycerate dehydrogenase / 2-oxoglutarate reductase: Adeh_1262, Adeh_2960.
- O-Phospho-L-serine => L-Cysteine. O-Phospho-L-serine + Hydrogen sulfide <=> L-Cysteine + Orthophosphate (R07274, EC 2.5.1.47). Catalysed by cysteine synthase: Adeh_1280, Adeh_2316, Adeh_2668.
- (2R)-3-Sulfolactate <=> 3-Sulfopyruvate. (2R)-3-Sulfolactate + NAD+ <=> 3-Sulfopyruvate + NADH + H+ (R07136, EC 1.1.1.37). Catalysed by malate dehydrogenase: Adeh_1626, Adeh_2226.

## Compounds on the reference map, across all species
S-Adenosyl-L-methionine; S-Adenosyl-L-homocysteine; Pyruvate; L-Alanine; L-Aspartate; Glutathione; Sulfate; L-Serine; L-Methionine; Sulfite; L-Cysteine; 2-Oxobutanoate; L-Homocysteine; 5'-Methylthioadenosine; 3-Phospho-D-glycerate; L-Homoserine; Hydrogen sulfide; Methanethiol; L-Aspartate 4-semialdehyde; L-Cystine; L-Cysteate; 3-Sulfino-L-alanine; D-Cysteine; Mercaptopyruvate; O-Acetyl-L-serine; O-Phospho-L-serine; O-Acetyl-L-homoserine; O-Succinyl-L-homoserine; S-Adenosylmethioninamine; 4-Methylthio-2-oxobutanoic acid; 1-Aminocyclopropane-1-carboxylate; L-Homocystine; Thiocysteine; Dehydroalanine; L-Cystathionine; (S)-2-Aminobutanoate; L-Methionine S-oxide; 4-Phospho-L-aspartate; 5-Methylthio-D-ribose; N-Formylmethionine; 3-Phosphonooxypyruvate; S-Inosyl-L-homocysteine; S-Ribosyl-L-homocysteine; S-Methyl-5-thio-D-ribose 1-phosphate; S-Methyl-5-thio-D-ribulose 1-phosphate; Nicotianamine; Aminoacyl-L-methionine; S-Glutathionyl-L-cysteine; 3-Sulfinylpyruvate; 3-Sulfopyruvate; 3-Mercaptolactate; S-Sulfo-L-cysteine; Ethylene; 3-(Methylthio)propanoate; Sulfur dioxide; 1-Deoxy-D-xylulose 5-phosphate; HSO3-; (S)-3-Sulfolactate; (2R)-3-Sulfolactate; 1,2-Dihydroxy-5-(methylthio)pent-1-en-3-one; 2,3-Diketo-5-methylthiopentyl-1-phosphate; 2-Hydroxy-3-keto-5-methylthiopentenyl-1-phosphate; N-Acyl-L-homoserine lactone; 5'-S-Methyl-5'-thioinosine; gamma-L-Glutamyl-L-2-aminobutyrate; Ophthalmate; S-Methyl-1-thio-D-xylulose 5-phosphate

Name of this pathway: Cysteine and methionine metabolism - Anaeromyxobacter dehalogenans 2CP-C
KEGG pathway ade00270
Class: Metabolism > Amino acid metabolism

Cysteine and methionine are sulfur-containing amino acids. Cysteine is synthesized from serine through different pathways in different organism groups. In bacteria and plants, cysteine is converted from serine (via acetylserine) by transfer of hydrogen sulfide. In animals, methionine-derived homocysteine is used as sulfur source and its condensation product with serine (cystathionine) is converted to cysteine. Cysteine is metabolized to pyruvate in multiple routes. Methionine is an essential amino acid, which animals cannot synthesize. In bacteria and plants, methionine is synthesized from aspartate. S-Adenosylmethionine (SAM), synthesized from methionine and ATP, is a methyl group donor in many important transfer reactions including DNA methylation for regulation of gene expression. SAM may also be used to regenerate methionine in the methionine salvage pathway.

## Modules complete in this genome
- Cysteine biosynthesis, serine => cysteine (M00021)
- Methionine degradation (M00035)
- Cysteine biosynthesis, homocysteine + serine => cysteine (M00338)

## Related pathways
- Glycolysis / Gluconeogenesis; Alanine, aspartate and glutamate metabolism; Glycine, serine and threonine metabolism; Valine, leucine and isoleucine biosynthesis; Taurine and hypotaurine metabolism; Glutathione metabolism; Pyruvate metabolism; Propanoate metabolism; Pantothenate and CoA biosynthesis; Terpenoid backbone biosynthesis; Sulfur metabolism
